SRR9220051.asm1 (Gibbons-Lab/2021_microbiome_course_data): 4 hydroxyphenylacetate catabolism
Organism: an organism or community that the file does not name
9 reactions and 6 genes.
The model file names no subsystems; reactions are grouped by the subsystem or pathway that their identifiers have in BiGG, VMH, KEGG or MetaCyc, so a group may be only a fragment of its pathway.

1. 4 hydroxyphenylacetate 3 monooxygenase nadh (4HOXPACMON), EC 1.14.14.9
   4 Hydroxyphenylacetic acid C8H8O3 + H+ + NADH + O2 -> 3-4-Dihydroxyphenylacetate + H2O + NAD+  (cytosol)
   Genes: k141_209_128

2. 3 4 dihydroxyphenylacetate 2 3 dioxygenase (34DHPACDO), EC 1.13.11.15
   3-4-Dihydroxyphenylacetate + O2 -> 2-Hydroxy-5-carboxymethylmuconate-Semialdehyde + H+  (cytosol)

3. 4 carboxy 2 hydroxymuconate 6 semialdehyde dehydrogenase (CMCMSAD), EC 1.1.1.312, 1.2.1.60
   2-Hydroxy-5-carboxymethylmuconate-Semialdehyde + H2O + NAD+ -> 5-Carboxymethyl-2-hydroxymuconate + 2 H+ + NADH  (cytosol)
   Genes: k141_105_55 or k141_72_4

4. 5 carboxymethyl 2 hydroxymuconate delta isomerase (CMHMI), EC 5.3.3.10
   5-Carboxymethyl-2-hydroxymuconate -> 5-Carboxy-2-oxohept-3-enedioate  (cytosol)

5. 5 carboxy 2 oxohept 3 enedioate decarboxylation (OPTCCL)
   5-Carboxy-2-oxohept-3-enedioate + H+ -> 2-Hydroxyhepta-2-4-dienedioate + CO2  (cytosol)
   Genes: k141_22_11

6. 2hh24dd hydratase (2HH24DDH)
   2-Hydroxyhepta-2-4-dienedioate + H2O -> 4-Hydroxy-2-ketopimelate  (cytosol)
   Genes: k141_238_9

7. 4h2kpi Lyase (4H2KPILY), EC 4.1.2.52
   4-Hydroxy-2-ketopimelate -> Pyruvate + Succinic semialdehyde  (cytosol)
   Genes: k141_101_60

8. 4 hydroxyphenylacetate 3 monooxygenase nadh (HPA3MO), EC 1.14.14.9
   4-Hydroxyphenylacetate + H+ + NADH + O2 -> 3-4-Dihydroxyphenylacetate + H2O + NAD+  (cytosol)
   Genes: k141_209_128

9. 3 4 dihydroxyphenylacetate 2 3 dioxygenase (DHPDO), EC 1.13.11.15
   3-4-Dihydroxyphenylacetate + O2 -> 2-Hydroxy-5-carboxymethylmuconate-Semialdehyde + H+  (cytosol)

Genes: k141_238_9, k141_101_60, k141_209_128, k141_105_55, k141_72_4, k141_22_11